One subsystem of GCA_014931415.1 (dienerlab/2026_strain_course), a genome-scale metabolic model of an organism or community that the file does not name: 4 reactions and 3 genes.

1. Acetyl-CoA:L-homoserine O-acetyltransferase, EC 2.3.1.31
   Acetyl-CoA + L-Homoserine -> CoA + O-Acetyl-L-homoserine  (cytosol)
   Genes: CP063121_1_1602
   KEGG R01776; MetaNetX MNXR100736

2. O-acetyl-L-homoserine:methanethiol 3-amino-3-carboxypropyltransferase, EC 2.5.1.49
   MTTL + O-Acetyl-L-homoserine -> H+ + L-Methionine + Acetate  (cytosol)
   Genes: CP063121_1_1763
   KEGG R00651; MetaNetX MNXR95634

3. O-acetyl-L-homoserine:hydrogen sulfide S-(3-amino-3-carboxypropyl)transferase, EC 2.5.1.49
   O-Acetyl-L-homoserine + H2S -> Acetate + Homocysteine  (cytosol)
   Genes: CP063121_1_1763
   KEGG R01287; MetaNetX MNXR95631

4. O3-acetyl-L-serine:thiosulfate 2-amino-2-carboxyethyltransferase (reducing, L-cysteine-forming), EC 2.5.1.47
   O-Acetyl-L-serine + H2S2O3 + trdrd -> H+ + Acetate + L-Cysteine + Sulfite + trdox  (cytosol)
   Genes: CP063121_1_1763 or CP063121_1_686
   KEGG R04859; MetaNetX MNXR95636

Genes: CP063121_1_1763, CP063121_1_1602, CP063121_1_686

Subsystem: L-homocysteine biosynthesis